HS_578T (SysBioChalmers/EnzymeConstrained_humanModels): Beta oxidation of unsaturated fatty acids (n-7) (mitochondrial)
Organism: Homo sapiens
17 reactions and 13 genes.

- (13Z)-eicosenoyl-CoA + FAD => FADH2 + trans,cis-2,13-eicosadienoyl-CoA in the mitochondria. Medium-Chain Acyl Coenzyme A Dehydrogenase (EC 1.3.8.7, 1.3.8.8, 1.3.8.9, 1.3.99.-), encoded by ACADVL or ACADM or ACAD9.
- H2O + trans,cis-2,13-eicosadienoyl-CoA => 3(S)-hydroxy-13-cis-eicosenoyl-CoA in the mitochondria. Enoyl Coenzyme A Hydratase (EC 4.2.1.17), encoded by HADHA and EHHADH and ECHS1.
- 3(S)-hydroxy-13-cis-eicosenoyl-CoA + NAD+ => 3-oxo-13-cis-eicosenoyl-CoA + H+ + NADH in the mitochondria. 3-Hydroxyacyl Coenzyme A Dehydrogenase (EC 1.1.1.35, 1.1.1.211), encoded by HSD17B10 and HADHA and HADH.
- 3-oxo-13-cis-eicosenoyl-CoA + CoA => acetyl-CoA + cis-vaccenoyl-CoA in the mitochondria. Acetyl Coenzyme A C-Acyltransferase (EC 2.3.1.16, 1.1.1.211), encoded by HADHA and HADHB and ACAA2.
- cis-vaccenoyl-CoA + FAD => FADH2 + trans,cis-octadeca-2,11-dienoyl-CoA in the mitochondria. Medium-Chain Acyl Coenzyme A Dehydrogenase (EC 1.3.8.7, 1.3.8.8, 1.3.8.9, 1.3.99.-), encoded by ACADVL or ACADM or ACAD9.
- H2O + trans,cis-octadeca-2,11-dienoyl-CoA => (S)-3-hydroxy-11-cis-octadecenoyl-CoA in the mitochondria. Enoyl Coenzyme A Hydratase (EC 4.2.1.17), encoded by HADHA and EHHADH and ECHS1.
- (S)-3-hydroxy-11-cis-octadecenoyl-CoA + NAD+ => 3-oxo-11-cis-octadecenoyl-CoA + H+ + NADH in the mitochondria. 3-Hydroxyacyl Coenzyme A Dehydrogenase (EC 1.1.1.35, 1.1.1.211), encoded by HSD17B10 and HADHA and HADH.
- 3-oxo-11-cis-octadecenoyl-CoA + CoA => acetyl-CoA + palmitoleoyl-CoA in the mitochondria. Acetyl Coenzyme A C-Acyltransferase (EC 2.3.1.16, 1.1.1.211), encoded by HADHA and HADHB and ACAA2.
- FAD + palmitoleoyl-CoA => FADH2 + trans,cis-hexadeca-2,9-dienoyl-CoA in the mitochondria. HMR_3250 (EC 1.3.8.7, 1.3.8.8, 1.3.8.9, 1.3.99.-), encoded by ACADVL or ACADM or ACAD9. PMID 1047780, 8973539, 11135616.
- H2O + trans,cis-hexadeca-2,9-dienoyl-CoA => (S)-3-hydroxypalmitoleoyl-CoA in the mitochondria. HMR_3252 (EC 4.2.1.17), encoded by HADHA and EHHADH and ECHS1. PMID 9920399, 10407780, 9568246, 7923814.
- (S)-3-hydroxypalmitoleoyl-CoA + NAD+ => 3-oxopalmitoleoyl-CoA + H+ + NADH in the mitochondria. HMR_3254 (EC 1.1.1.35, 1.1.1.211), encoded by HSD17B10 and HADHA and HADH. PMID 7923814, 8319713, 11427448, 9920399.
- 3-oxopalmitoleoyl-CoA + CoA => (7Z)-tetradecenoyl-CoA + acetyl-CoA in the mitochondria. HMR_3256 (EC 2.3.1.16, 1.1.1.211), encoded by HADHA and HADHB and ACAA2. PMID 7923814, 9920399, 9568246.
- (7Z)-tetradecenoyl-CoA + FAD => FADH2 + trans,cis-myristo-2,7-dienoyl-CoA in the mitochondria. HMR_3258 (EC 1.3.8.7, 1.3.8.8, 1.3.8.9, 1.3.99.-), encoded by ACADVL or ACADM or ACAD9. PMID 1047780, 8973539, 11135616.
- H2O + trans,cis-myristo-2,7-dienoyl-CoA => cis-(3S)-hydroxytetradec-7-enoyl-CoA in the mitochondria. HMR_3260 (EC 4.2.1.17), encoded by HADHA and EHHADH and ECHS1. PMID 9568246, 7923814, 9920399, 10407780.
- cis-(3S)-hydroxytetradec-7-enoyl-CoA + NAD+ => 3-oxomyrist-7-enoyl-CoA + H+ + NADH in the mitochondria. HMR_3262 (EC 1.1.1.35, 1.1.1.211), encoded by HSD17B10 and HADHA and HADH. PMID 8319713, 11427448, 9920399, 7923814.
- 3-oxomyrist-7-enoyl-CoA + CoA => (5Z)-dodecenoyl-CoA + acetyl-CoA in the mitochondria. HMR_3264 (EC 2.3.1.16, 1.1.1.211), encoded by HADHA and HADHB and ACAA2. PMID 9920399, 9568246, 7923814.
- (2E)-dodecenoyl-CoA <=> (5Z)-dodecenoyl-CoA in the mitochondria. HMR_3272 (EC 5.3.3.8, 5.3.3.-), encoded by ECH1 or ECI1 or ECI2. PMID 8486162.

Genes: ACADVL, ACADM, ACAD9, HADHA, EHHADH, ECHS1, HSD17B10, HADH, HADHB, ACAA2, ECH1, ECI1, ECI2